One subsystem of EMBL GEMs Anaerosalibacter massiliensis, a genome-scale metabolic model of Anaerosalibacter massiliensis: 78 reactions and 66 genes.
The model file names no subsystems; reactions are grouped by the subsystem or pathway that their identifiers have in BiGG, VMH, KEGG or MetaCyc, so a group may be only a fragment of its pathway.

1. Arbutin 6-phosphate glucohydrolase, EC 3.2.1.86
   Arbutin 6-phosphate + H2O -> D-Glucose 6-phosphate + Hydroquinone  (cytosol)
   Genes: WP_042683369.1 or WP_042683435.1

2. Phosphoglucomutase, EC 5.4.2.5
   D-Glucose 1-phosphate <-> D-Glucose 6-phosphate  (cytosol)
   Genes: WP_042680229.1 or WP_081915200.1 or WP_081915260.1

3. Acetyl-CoA:acetoacetyl-CoA transferase, EC 2.8.3.8
   Acetoacetate + Acetyl-CoA -> Acetoacetyl-CoA + Acetate  (cytosol)
   Genes: WP_042678747.1 and WP_042678748.1

4. N-acetylmuramate 6-phosphate hydrolase, EC 4.2.1.126
   N-acetylmuramate 6-phosphate + H2O -> N-Acetyl-D-glucosamine 6-phosphate + D-Lactate  (cytosol)
   Genes: WP_042683325.1

5. N-acetylglucosamine-6-phosphate deacetylase, EC 3.5.1.25
   N-Acetyl-D-glucosamine 6-phosphate + H2O -> Acetate + D-Glucosamine 6-phosphate  (cytosol)
   Genes: WP_042683203.1

6. Glucosamine-6-phosphate deaminase, EC 3.5.99.6
   D-Glucosamine 6-phosphate + H2O -> D-Fructose 6-phosphate + Ammonium  (cytosol)
   Genes: WP_042683202.1 or WP_042683423.1

7. D-fructose 6-phosphate phosphatase
   D-Fructose 6-phosphate + H2O -> D-Fructose + Phosphate  (cytosol)
   Genes: WP_042682683.1 or WP_050069918.1

8. Hexokinase (D-fructose:ATP), EC 2.7.1.4
   ATP + D-Fructose -> ADP + D-Fructose 6-phosphate + H+  (cytosol)

9. Mannitol-1-phosphate 5-dehydrogenase, EC 1.1.1.17
   D-Mannitol 1-phosphate + NAD+ <-> D-Fructose 6-phosphate + H+ + NADH  (cytosol)
   Genes: WP_042679672.1

10. Mannose-6-phosphate isomerase, EC 5.3.1.8
   D-Mannose 6-phosphate <-> D-Fructose 6-phosphate  (cytosol)
   Genes: WP_042680916.1

11. Sorbitol-6-phosphate dehydrogenase, EC 1.1.1.140
   NAD+ + D-Sorbitol 6-phosphate <-> D-Fructose 6-phosphate + H+ + NADH  (cytosol)
   Genes: WP_042680019.1

12. Xylose isomerase, EC 5.3.1.5
   D-Glucose <-> D-Fructose  (cytosol)

13. N-acetylmannosamine 6-phosphate epimerase, EC 5.1.3.9
   N-Acetyl-D-mannosamine 6-phosphate <-> N-Acetyl-D-glucosamine 6-phosphate  (cytosol)
   Genes: WP_081915298.1

14. Alcohol dehydrogenase (methanol), EC 1.1.1.244
   Methanol + NAD+ <-> Formaldehyde + H+ + NADH  (cytosol)
   Genes: WP_042678389.1

15. Alcohol dehydrogenase (butanol), EC 1.1.1, 1.1.1.-
   NAD+ + Butanol <-> Butanal + H+ + NADH  (cytosol)
   Genes: WP_042678389.1

16. Allantoate amidohydrolase, EC 3.5.3.9
   Allantoate + 2 H+ + 2 H2O -> CO2 + 2 Ammonium + (-)-Ureidoglycolate  (cytosol)
   Genes: WP_042681269.1

17. N-acetyl-D-mannosamine kinase, EC 2.7.1.60
   N-Acetyl-D-mannosamine + ATP -> N-Acetyl-D-mannosamine 6-phosphate + ADP + H+  (cytosol)
   Genes: WP_042683019.1

18. L-fucose isomerase, EC 5.3.1.3
   D Arabinose <-> D-Ribulose  (cytosol)
   Genes: WP_097668033.1

19. 6-phospho-beta-glucosidase
   H2O + 6pgg c -> D-Glucose 6-phosphate + D-Glucose  (cytosol)
   Genes: WP_042683369.1

20. Acetyl-CoA:butyrate-CoA transferase, EC 2.8.3.8
   Acetyl-CoA + Butyrate (n-C4:0) -> Acetate + Butanoyl-CoA  (cytosol)
   Genes: WP_042678747.1 and WP_042678748.1

21. Cytidine hydrolase, EC 3.2.2.8
   Cytidine + H2O -> Cytosine + D-Ribose  (cytosol)
   Genes: WP_050069904.1

22. Ribokinase, EC 2.7.1.15
   ATP + D-Ribose -> ADP + H+ + Alpha-D-Ribose 5-phosphate  (cytosol)
   Genes: WP_042680315.1 or WP_042683379.1

23. Phosphopentomutase, EC 5.4.2, 5.4.2.2, 5.4.2.7
   Alpha-D-Ribose 1-phosphate <-> Alpha-D-Ribose 5-phosphate  (cytosol)
   Genes: WP_042678886.1

24. Ribose 5-phosphate phosphatase
   H2O + Alpha-D-Ribose 5-phosphate -> Phosphate + D-Ribose  (cytosol)
   Genes: WP_042682683.1 or WP_050069918.1

25. Deoxyribokinase, EC 2.7.1.15
   ATP + Deoxyribose -> 2-Deoxy-D-ribose 5-phosphate + ADP + H+  (cytosol)
   Genes: WP_042683379.1

26. Deoxyribose-phosphate aldolase, EC 4.1.2.4
   2-Deoxy-D-ribose 5-phosphate -> Acetaldehyde + Glyceraldehyde 3-phosphate  (cytosol)
   Genes: WP_042681403.1

27. Aldehyde dehydrogenase (acetaldehyde, NAD), EC 1.2.1.5
   Acetaldehyde + H2O + NAD+ -> Acetate + 2 H+ + NADH  (cytosol)
   Genes: WP_042680455.1

28. Tagatose-bisphosphate aldolase, EC 4.1.2.40
   D-Tagatose 1,6-biphosphate <-> Dihydroxyacetone phosphate + Glyceraldehyde 3-phosphate  (cytosol)

29. Alkaline phosphatase, EC 3.1.3.2
   Dihydroxyacetone phosphate + H2O -> Dihydroxyacetone + Phosphate  (cytosol)
   Genes: WP_042680378.1

30. Glycerol-3-phosphate dehydrogenase (NADP), EC 1.1.1.94
   Glycerol 3-phosphate + NADP+ <-> Dihydroxyacetone phosphate + H+ + NADPH  (cytosol)
   Genes: WP_042682122.1 or WP_081915173.1

31. Beta-fructofuranosidase, EC 3.2.1.26
   H2O + Sucrose 6-phosphate -> D-Fructose + D-Glucose 6-phosphate  (cytosol)

32. Formyl-CoA Transferase, EC 2.8.3.16
   Formyl-CoA + Oxalate <-> Formate + Oxalyl-CoA  (cytosol)
   Genes: WP_042678612.1

33. Fructose-1-phosphate kinase, EC 2.7.1.56
   ATP + D-Fructose 1-phosphate -> ADP + D-Fructose 1,6-bisphosphate + H+  (cytosol)
   Genes: WP_042679251.1

34. Galactitol-1-phosphate dehydrogenase, EC 1.1.1.251, 1.1.1.
   Galactitol 1-phosphate + NAD+ <-> H+ + NADH + D-Tagatose 6-phosphate  (cytosol)
   Genes: WP_042679712.1

35. Phosphofructokinase, EC 2.7.1.56
   ATP + D-Tagatose 6-phosphate -> ADP + H+ + D-Tagatose 1,6-biphosphate  (cytosol)
   Genes: WP_042679251.1 or WP_042679667.1 or WP_042683007.1 or WP_042683416.1

36. Glucuronate isomerase (D-glucuronate), EC 5.3.1.12
   D-Glucuronate <-> D-Fructuronate  (cytosol)

37. Mannonate oxidoreductase, EC 1.1.1.57
   D-Mannonate + NAD+ <-> D-Fructuronate + H+ + NADH  (cytosol)

38. Acetyl-CoA:hexanoate-CoA transferase, EC 2.8.3.8
   Acetyl-CoA + Hexanoate (n-C6:0) -> Acetate + Hexanoyl-CoA (n-C6:0CoA)  (cytosol)
   Genes: WP_042678747.1 and WP_042678748.1

39. Ketoinositol reductase
   Myo-Inositol + NADP+ <-> H+ + NADPH + 2-Inosose  (cytosol)
   Genes: WP_042679451.1

40. Lacaldehyde reductase (S-propane-1,2-diol forming), EC 1.1.1.77
   H+ + L-Lactaldehyde + NADH <-> (S)-Propane-1,2-diol + NAD+  (cytosol)
   Genes: WP_042679461.1 or WP_042680455.1

41. Propanediol dehydratase, EC 4.2.1.28
   (S)-Propane-1,2-diol -> H2O + Propanal  (cytosol)
   Genes: WP_042682928.1 and WP_042682929.1 and WP_042682930.1

42. D-mannonate hydrolyase, EC 4.2.1.8
   D-Mannonate -> 2-Dehydro-3-deoxy-D-gluconate + H2O  (cytosol)
   Genes: WP_042683459.1

43. 2-dehydro-3-deoxygluconokinase, EC 2.7.1.45
   2-Dehydro-3-deoxy-D-gluconate + ATP -> 2-Dehydro-3-deoxy-D-gluconate 6-phosphate + ADP + H+  (cytosol)
   Genes: WP_042683452.1

44. 2-Oxobutanoate formate lyase, EC 2.3.1.54
   2-Oxobutanoate + CoA -> Formate + Propanoyl-CoA  (cytosol)
   Genes: WP_042678843.1 and WP_042678844.1

45. Pyruvate synthase
   2-Oxobutanoate + CoA + Ferredoxin (oxidized form 4:2) <-> CO2 + H+ + Propanoyl-CoA + Ferredoxin (reduced form 4:2)  (cytosol)
   Genes: WP_042678452.1 and WP_042678453.1 and WP_042678454.1 and WP_042678455.1

46. 4-methyl-2-oxopentaoate dehydrogenase (ferredoxin)
   4-Methyl-2-oxopentanoate + CoA + Ferredoxin (oxidized form 4:2) <-> CO2 + H+ + Isovaleryl-CoA + Ferredoxin (reduced form 4:2)  (cytosol)
   Genes: WP_042678452.1 and WP_042678453.1 and WP_042678454.1 and WP_042678455.1

47. 3-methyl-2-oxobutanoate dehydrogenase (ferredoxin)
   3-Methyl-2-oxobutanoate + CoA + Ferredoxin (oxidized form 4:2) <-> CO2 + H+ + Isobutyryl-CoA + Ferredoxin (reduced form 4:2)  (cytosol)
   Genes: WP_042678452.1 and WP_042678453.1 and WP_042678454.1 and WP_042678455.1

48. 3-methyl-2-oxopentanoate dehydrogenase (ferredoxin)
   (S)-3-Methyl-2-oxopentanoate + CoA + Ferredoxin (oxidized form 4:2) <-> CO2 + H+ + 2-Methylbutanoyl-CoA + Ferredoxin (reduced form 4:2)  (cytosol)
   Genes: WP_042678452.1 and WP_042678453.1 and WP_042678454.1 and WP_042678455.1

49. 3-oxoacid CoA-transferase (Succinyl-CoA: 3-methylbutanoate)
   Succinyl-CoA + 3-Methylbutanoic acid <-> Succinate + Isovaleryl-CoA  (cytosol)
   Genes: WP_042679346.1

50. Propanoyl-CoA: succinate CoA-transferase, EC 2.8.3.1
   Propanoyl-CoA + Succinate -> Propionate (n-C3:0) + Succinyl-CoA  (cytosol)
   Genes: WP_042678566.1

51. Acetate-CoA ligase (ADP-forming), EC 6.2.1.13
   ATP + CoA + Propionate (n-C3:0) -> ADP + Phosphate + Propanoyl-CoA  (cytosol)

52. Phosphate acetyltransferase, EC 2.3.1.8
   Phosphate + Propanoyl-CoA -> CoA + Propanoyl phosphate  (cytosol)

53. Propionate kinase, EC 2.7.2.15
   ADP + Propanoyl phosphate <-> ATP + Propionate (n-C3:0)  (cytosol)
   Genes: WP_042682039.1

54. Methylmalonyl-CoA mutase, EC 5.4.99.2
   Succinyl-CoA -> (R)-Methylmalonyl-CoA  (cytosol)
   Genes: WP_042678567.1 and WP_042678568.1

55. Methylmalonyl-CoA epimerase, EC 5.1.99.1
   (R)-Methylmalonyl-CoA <-> (S)-Methylmalonyl-CoA  (cytosol)
   Genes: WP_042678570.1

56. Methylmalonyl-CoA decarboxylase, EC 4.1.1.9
   H+ + (S)-Methylmalonyl-CoA -> CO2 + Propanoyl-CoA  (cytosol)

57. Phenylacetate-CoA ligase, EC 6.2.1.30
   ATP + CoA + Phenylacetic acid -> AMP + Phenylacetyl-CoA + Diphosphate  (cytosol)

58. Phosphoglycolate phosphatase, EC 3.1.3.18
   2-Phosphoglycolate + H2O -> Glycolate + Phosphate  (cytosol)
   Genes: WP_042679685.1 or WP_081915200.1

59. Glycolate oxidase
   2-Demethylmenaquinone 8 + Glycolate -> 2-Demethylmenaquinol 8 + Glyoxylate  (cytosol)

60. Phosphomannomutase, EC 5.4.2.8
   D-Mannose 1-phosphate <-> D-Mannose 6-phosphate  (cytosol)
   Genes: WP_042680209.1 or WP_050069742.1

61. Mannose 6-phosphate phosphatase
   H2O + D-Mannose 6-phosphate -> D-Mannose + Phosphate  (cytosol)
   Genes: WP_042682683.1 or WP_050069918.1

62. Hexokinase (D-mannose:ATP), EC 2.7.1.7
   ATP + D-Mannose -> ADP + H+ + D-Mannose 6-phosphate  (cytosol)

63. UDPglucose 4-epimerase, EC 5.1.3.2
   UDPglucose <-> UDPgalactose  (cytosol)
   Genes: WP_042681551.1 or WP_042683471.1 or WP_042683482.1

64. Uridine hydrolase, EC 3.2.2.3
   H2O + Uridine -> D-Ribose + Uracil  (cytosol)
   Genes: WP_050069904.1

65. L-xylulokinase, EC 2.7.1.53
   ATP + L-Xylulose -> ADP + H+ + L-Xylulose 5-phosphate  (cytosol)
   Genes: WP_042683377.1

66. L-xylulose 5-phosphate 3-epimerase, EC 5.1.3.22
   L-Xylulose 5-phosphate -> L-Ribulose 5-phosphate  (cytosol)

67. L-ribulose-phosphate 4-epimerase, EC 5.1.3.4
   L-Ribulose 5-phosphate <-> D-Xylulose 5-phosphate  (cytosol)
   Genes: WP_042680924.1

68. Amylomaltase (maltotriose), EC 2.4.1.25
   Maltose + Maltotriose -> D-Glucose + Maltotetraose  (cytosol)
   Genes: WP_042683406.1

69. Amylomaltase (maltotetraose), EC 2.4.1.25
   Maltose + Maltotetraose -> D-Glucose + Maltopentaose  (cytosol)
   Genes: WP_042683406.1

70. Amylomaltase (maltopentaose), EC 2.4.1.25
   Maltose + Maltopentaose -> D-Glucose + Maltohexaose  (cytosol)
   Genes: WP_042683406.1

71. Amylomaltase (maltohexaose), EC 2.4.1.25
   Maltose + Maltohexaose -> D-Glucose + Maltoheptaose  (cytosol)
   Genes: WP_042683406.1

72. Maltodextrin phosphorylase (maltoheptaose), EC 2.4.1.1
   Maltoheptaose + Phosphate <-> D-Glucose 1-phosphate + Maltohexaose  (cytosol)

73. Maltodextrin phosphorylase (maltopentaose), EC 2.4.1.1
   Maltopentaose + Phosphate <-> D-Glucose 1-phosphate + Maltotetraose  (cytosol)

74. Maltodextrin phosphorylase (maltohexaose), EC 2.4.1.1
   Maltohexaose + Phosphate <-> D-Glucose 1-phosphate + Maltopentaose  (cytosol)

75. Maltodextrin glucosidase (maltotetraose)
   H2O + Maltotetraose -> D-Glucose + Maltotriose  (cytosol)

76. Glycerol-3-phosphatase, EC 3.1.3.21
   Glycerol 3-phosphate + H2O -> Glycerol + Phosphate  (cytosol)
   Genes: WP_042682683.1 or WP_050069918.1

77. Glycerol dehydrogenase, EC 1.1.1.6
   Glycerol + NAD+ -> Dihydroxyacetone + H+ + NADH  (cytosol)
   Genes: WP_042682831.1

78. Glycerol kinase, EC 2.7.1.30
   ATP + Glycerol -> ADP + Glycerol 3-phosphate + H+  (cytosol)
   Genes: WP_042682207.1

Genes: WP_042683369.1, WP_042683435.1, WP_042678747.1, WP_042678748.1, WP_042683325.1, WP_042683203.1, WP_042678389.1, WP_042680455.1, WP_042680378.1, WP_042681269.1, WP_042683406.1, WP_081915298.1, WP_042683019.1, WP_097668033.1, WP_050069904.1, WP_042683452.1, WP_042683379.1, WP_042681403.1, WP_042682683.1, WP_050069918.1, WP_042678612.1, WP_042679251.1, WP_042682122.1, WP_081915173.1, WP_042683202.1, WP_042683423.1, WP_042679712.1, WP_042682831.1, WP_042682207.1, WP_042679451.1, WP_042679461.1, WP_042679672.1, WP_042680916.1, WP_042678570.1, WP_042678567.1, WP_042678568.1, WP_042683459.1, WP_042678843.1, WP_042678844.1, WP_042679346.1, WP_042679667.1, WP_042683007.1, WP_042683416.1, WP_042679685.1, WP_081915200.1, WP_042680229.1, WP_081915260.1, WP_042680209.1, WP_050069742.1, WP_042678452.1, WP_042678453.1, WP_042678454.1, WP_042678455.1, WP_042682039.1, WP_042678566.1, WP_042682928.1, WP_042682929.1, WP_042682930.1, WP_042678886.1, WP_042680315.1, WP_042680924.1, WP_042680019.1, WP_042681551.1, WP_042683471.1, WP_042683482.1, WP_042683377.1

Subsystem: Alternate Carbon Metabolism